One subsystem of Leptolyngbya_sp.O-77 (paromita98/RECONSTRUCTION-OF-GENOME-SCALE-METABOLIC-MODEL), a genome-scale metabolic model of an organism or community that the file does not name: 11 reactions and 9 genes.

1. Ferrocytochrome-c:oxygen oxidoreductase, EC 1.9.3.1
   4 H+ + O2 + 4 Cytochrome c2+ => 2 H2O + 4 Cytochrome c3+  (cytosol)
   Genes: (NZ_AP017367_1_4740936_4740310 or NZ_AP017367_1_5389535_5390110) and (NZ_AP017367_1_4742775_4741126 or NZ_AP017367_1_5387794_5389458) and (NZ_AP017367_1_4743956_4742877 or NZ_AP017367_1_5386787_5387647)

2. Plastoquinol:oxidized-plastocyanin oxidoreductase, EC 7.1.1.6, 1.10.9.1
   Plastoquinol-1 + 2 Oxidized plastocyanin => 2 H+ + 2 Reduced plastocyanin + Plastoquinone-1  (cytosol)
   Genes: NZ_AP017367_1_3890534_3891073

3. Plastoquinol:oxidized-plastocyanin oxidoreductase, EC 7.1.1.6, 1.10.9.1
   2 Oxidized plastocyanin + Plastoquinol-9 => 2 H+ + 2 Reduced plastocyanin + Plastoquinone A  (cytosol)
   Genes: NZ_AP017367_1_3890534_3891073

4. plastoquinol-plastocyanin reductase, EC 7.1.1.6, 1.10.9.1
   2 H+ [cytosol] + 2 Oxidized-Plastocyanins [cytosol] + (all-E)-2,3-dimethyl-5-(3,7,11,15,19,23,27,31,35-nonamethyl-2,6,10,14,18,22,26,30,34-hexatricontanonaenyl)-1,4-benzenediol [cytosol] => 4 H+ [extracellular space] + (all-E)-2,3-dimethyl-5-(3,7,11,15,19,23,27,31,35-nonamethyl-2,6,10,14,18,22,26,30,34-hexatricontanonaenyl)-2,5-cyclohexadiene-1-4-dione [cytosol] + 2 Plastocyanin-Reduced [cytosol]
   Genes: NZ_AP017367_1_3890534_3891073

5. plastoquinol-plastocyanin reductase, EC 7.1.1.6, 1.10.9.1
   2 Oxidized-Plastocyanins + plastoquinol A => 4 H+ + Plastoquinone A + 2 Plastocyanin-Reduced  (cytosol)
   Genes: NZ_AP017367_1_3890534_3891073

6. fumarate reductase, EC 1.3.5.1
   Fumarate + Menaquinol 8 => Succinate + Menaquinone 8  (cytosol)
   Genes: NZ_AP017367_1_1812953_1811457

7. fumarate reductase complex (i.e. FRD, involved in anaerobic respiration, repressed in aerobic respiration), EC 1.3.5.1
   Succinate + Ubiquinone-8 => Fumarate + Ubiquinol-8  (cytosol)
   Genes: NZ_AP017367_1_2051382_2053028

8. fumarate reductase, EC 1.3.5.1
   Fumarate + 2-Demethylmenaquinol 8 => Succinate + 2-Demethylmenaquinone 8  (cytosol)
   Genes: NZ_AP017367_1_1812953_1811457

9. Succinic dehydrogenase, EC 1.3.5.1
   Succinate + Ubiquinone-6 => Fumarate + Ubiquinol-6  (cytosol)
   Genes: NZ_AP017367_1_2051382_2053028

10. succinate dehydrogenase (menaquinol 7:0 proton), EC 1.3.5.1
   Fumarate [cytosol] + mql7 [extracellular space] <=> Succinate [cytosol] + Menaquinone 7 [extracellular space]
   Genes: NZ_AP017367_1_1812953_1811457

11. succinate dehydrogenase (methylmenaquinol 7: 0proton), EC 1.3.5.1
   Fumarate [cytosol] + methymenaquinol 7 [extracellular space] => Succinate [cytosol] + methylmenaquinone 7 [extracellular space]
   Genes: NZ_AP017367_1_1812953_1811457

Genes: NZ_AP017367_1_4740936_4740310, NZ_AP017367_1_5389535_5390110, NZ_AP017367_1_4742775_4741126, NZ_AP017367_1_5387794_5389458, NZ_AP017367_1_4743956_4742877, NZ_AP017367_1_5386787_5387647, NZ_AP017367_1_1812953_1811457, NZ_AP017367_1_2051382_2053028, NZ_AP017367_1_3890534_3891073

Subsystem: succinate to chytochrome c oxidase via cytochrome c6